A KEGG organism pathway
Organism: Chlamydia trachomatis B/Jali20/OT (Prokaryotes > Bacteria > Chlamydiota > Chlamydia)
Projected from a reference pathway through KEGG orthologs, so not all of it need apply to this organism.

Reactions:
- Glycine => L-Serine. 5,10-Methylenetetrahydrofolate + Glycine + H2O <=> Tetrahydrofolate + L-Serine (R00945, EC 2.1.2.1). Catalysed by glycine hydroxymethyltransferase: glyA (JALI_4331).
- 2-Phospho-D-glycerate <=> Phosphoenolpyruvate. 2-Phospho-D-glycerate <=> Phosphoenolpyruvate + H2O (R00658, EC 4.2.1.11). Catalysed by enolase 1/2/3: eno (JALI_5901).
- Oxaloacetate => (S)-Malate. (S)-Malate + NAD+ <=> Oxaloacetate + NADH + H+ (R00342, EC 1.1.1.37). Catalysed by malate dehydrogenase: mdhC (JALI_3741).
- (2R)-3-Sulfolactate => 3-Sulfopyruvate. (2R)-3-Sulfolactate + NAD+ <=> 3-Sulfopyruvate + NADH + H+ (R07136, EC 1.1.1.37). Catalysed by malate dehydrogenase: mdhC.
- Glycerone phosphate <=> D-Fructose 1,6-bisphosphate. D-Fructose 1,6-bisphosphate <=> Glycerone phosphate + D-Glyceraldehyde 3-phosphate (R01068, EC 4.1.2.13). Catalysed by fructose-bisphosphate aldolase, class I: dhnA (JALI_2091).
- D-Fructose 6-phosphate => D-Fructose 1,6-bisphosphate. ATP + D-Fructose 6-phosphate <=> ADP + D-Fructose 1,6-bisphosphate (R00756, EC 2.7.1.11). Catalysed by 6-phosphofructokinase 1: pfkA (JALI_1991).
- L-Serine => 5,10-Methylenetetrahydromethanopterin. L-Serine + 5,6,7,8-Tetrahydromethanopterin <=> 5,10-Methylenetetrahydromethanopterin + Glycine + H2O (R09099, EC 2.1.2.1). Catalysed by glycine hydroxymethyltransferase: glyA.
- 2-Phospho-D-glycerate <=> 3-Phospho-D-glycerate (R01518, EC 5.4.2.11). Catalysed by 2,3-bisphosphoglycerate-dependent phosphoglycerate mutase: pgmA (JALI_7271).

Name of this pathway: Methane metabolism - Chlamydia trachomatis B/Jali20/OT
KEGG pathway ctj00680
Class: Metabolism > Energy metabolism
